NADH to fumarate electron transfer in an organism or community that the file does not name
Subsystem of BU (cumbof/muODE), a genome-scale metabolic model of an organism or community that the file does not name. It holds 7 reactions and 2 genes.

1. fumarate reductase (rxn08527_c0), EC 1.3.5.1
   Fumarate + Menaquinol 8 => Succinate + Menaquinone 8  (cytosol)
   Genes: CP102263_1_833 or CP102263_1_940

2. fumarate reductase complex (i.e. FRD, involved in anaerobic respiration, repressed in aerobic respiration) (rxn09272_c0), EC 1.3.5.1
   Succinate + Ubiquinone-8 => Fumarate + Ubiquinol-8  (cytosol)
   Genes: CP102263_1_833 or CP102263_1_940

3. fumarate reductase (rxn08528_c0), EC 1.3.5.1
   Fumarate + 2-Demethylmenaquinol 8 => Succinate + 2-Demethylmenaquinone 8  (cytosol)
   Genes: CP102263_1_833 or CP102263_1_940

4. Succinic dehydrogenase (rxn09417_c0), EC 1.3.5.1
   Succinate + Ubiquinone-6 => Fumarate + Ubiquinol-6  (cytosol)
   Genes: CP102263_1_833 or CP102263_1_940

5. fumarate reductase (rxn10619_c0), EC 1.3.5.1
   Fumarate + Menaquinol6 => Succinate + Menaquinone6  (cytosol)
   Genes: CP102263_1_833 or CP102263_1_940

6. succinate dehydrogenase (menaquinol 7:0 proton) (rxn13706_c0), EC 1.3.5.1
   Fumarate [cytosol] + mql7 [extracellular space] <=> Succinate [cytosol] + Menaquinone 7 [extracellular space]
   Genes: CP102263_1_833 or CP102263_1_940

7. succinate dehydrogenase (methylmenaquinol 7: 0proton) (rxn13707_c0), EC 1.3.5.1
   Fumarate [cytosol] + methymenaquinol 7 [extracellular space] => Succinate [cytosol] + methylmenaquinone 7 [extracellular space]
   Genes: CP102263_1_833 or CP102263_1_940

Genes: CP102263_1_833, CP102263_1_940